Gut microbiome atlas model msp_0307: Purine metabolism
Organism: Dorea longicatena 1 (metagenomic species pangenome msp_0307)
73 reactions.
The model file names no subsystems; reactions are grouped by the subsystem or pathway that their identifiers have in BiGG, VMH, KEGG or MetaCyc, so a group may be only a fragment of its pathway.

reaction | equation | compartment | EC | gene rule | PMID
ATP phosphohydrolase (protein-secreting) | H2O + ATP => ADP + Phosphate + H+ | cytosol | 3.6.1.3, 3.6.1.5, 3.6.1.8, 3.6.1.15, 3.6.3.1, 3.6.3.2, 3.6.3.3, 3.6.3.4, 3.6.3.5, 3.6.3.6, 3.6.3.7, 3.6.3.8, 3.6.3.9, 3.6.3.10, 3.6.3.11, 3.6.3.12, 3.6.3.14, 3.6.3.15, 3.6.3.16, 3.6.3.17, 3.6.3.18, 3.6.3.19, 3.6.3.20, 3.6.3.21, 3.6.3.22, 3.6.3.23, 3.6.3.24, 3.6.3.25, 3.6.3.26, 3.6.3.27, 3.6.3.28, 3.6.3.29, 3.6.3.30, 3.6.3.31, 3.6.3.32, 3.6.3.33, 3.6.3.34, 3.6.3.35, 3.6.3.36, 3.6.3.37, 3.6.3.38, 3.6.3.39, 3.6.3.40, 3.6.3.41, 3.6.3.42, 3.6.3.43, 3.6.3.44, 3.6.3.46, 3.6.3.47, 3.6.3.48, 3.6.3.49, 3.6.3.50, 3.6.3.51, 3.6.3.52, 3.6.3.53, 3.6.4.1, 3.6.4.2, 3.6.4.3, 3.6.4.4, 3.6.4.5, 3.6.4.6, 3.6.4.7, 3.6.4.8, 3.6.4.9, 3.6.4.10, 3.6.4.11, 3.6.1.- | - | -
ATP pyrophosphate-lyase (cyclizing) | ATP => PPi + cAMP | cytosol | 4.6.1.1 | - | -
ATP:AMP phosphotransferase | ATP + AMP <=> 2 ADP | cytosol | 2.7.4.3 | - | -
ATP:carbamate phosphotransferase | ATP + CO2 + NH3 <=> ADP + H+ + Carbamoylphosphate | cytosol | 2.7.2.2 | - | -
AMP phosphoribohydrolase | H2O + AMP <=> ribose-5-phosphate + Adenine | cytosol | 3.2.2.4 | - | -
AMP:pyrophosphate phosphoribosyltransferase | PRPP + Adenine => PPi + AMP | cytosol | 2.4.2.7, 2.4.2.8 | - | -
Adenine aminohydrolase | H2O + H+ + Adenine => NH3 + HYXN | cytosol | 3.5.4.2 | - | -
IMP:pyrophosphate phosphoribosyltransferase | PRPP + HYXN => PPi + IMP | cytosol | 2.4.2.8 | - | -
IMP 1,2-hydrolase (decyclizing) | H2O + IMP <=> FAICAR | cytosol | 3.5.4.10 | - | -
IMP:NAD+ oxidoreductase | H2O + NAD + IMP <=> NADH + H+ + XMP | cytosol | 1.1.1.205 | - | -
Xanthosine-5'-phosphate:ammonia ligase (AMP-forming) | ATP + NH3 + XMP <=> PPi + AMP + H+ + GMP | cytosol | 6.3.4.1, 6.3.5.2 | - | -
ATP:(d)GMP phosphotransferase | ATP + GMP <=> ADP + GDP | cytosol | 2.7.4.8 | - | -
Xanthosine-5'-phosphate:L-glutamine amido-ligase (AMP-forming) | H2O + ATP + L-Glutamine + XMP => PPi + AMP + L-Glutamate + H+ + GMP | cytosol | 6.3.5.2 | - | -
IMP:L-aspartate ligase (GDP-forming) | GTP + L-Aspartate + IMP <=> Phosphate + GDP + 2 H+ + Adenylosuccinate | cytosol | 6.3.4.4 | - | -
N6-(1,2-Dicarboxyethyl)AMP AMP-lyase | Adenylosuccinate <=> AMP + Fumarate | cytosol | 4.3.2.2 | - | -
1-(5'-Phosphoribosyl)-5-amino-4-(N-succinocarboxamide)-imidazole | SAICAR <=> Fumarate + AICAR | cytosol | 4.3.2.2 | - | -
10-Formyltetrahydrofolate:5'-phosphoribosyl-5-amino-4- | 10-Formyltetrahydrofolate + AICAR => Tetrahydrofolate + FAICAR | cytosol | 2.1.2.3 | - | -
Xanthine:NAD+ oxidoreductase | H2O + NAD + HYXN <=> NADH + H+ + XAN | cytosol | 1.17.1.4, 1.1.1.204 | - | -
xanthine:NAD+ oxidoreductase | H2O + NAD + XAN => NADH + H+ + Urate | cytosol | 1.17.1.4, 1.1.1.204 | - | -
Xanthine:oxygen oxidoreductase | H2O + O2 + XAN => H2O2 + Urate | cytosol | 1.17.3.2 | - | -
XMP:pyrophosphate phosphoribosyltransferase | PRPP + XAN => PPi + XMP | cytosol | 2.4.2.22, 2.4.2.8 | - | -
Xanthosine ribohydrolase | H2O + Xanthosine <=> D-Ribose + XAN | cytosol | 3.2.2.1, 3.2.2.8 | - | -
Adenosine ribohydrolase | H2O + Adenosine <=> D-Ribose + Adenine | cytosol | 3.2.2.1, 3.2.2.7, 3.2.2.8 | - | -
Guanosine ribohydrolase | H2O + Guanosine <=> D-Ribose + Guanine | cytosol | 3.2.2.1, 3.2.2.8 | - | -
Inosine ribohydrolase | H2O + Inosine <=> D-Ribose + HYXN | cytosol | 3.2.2.1, 3.2.2.2, 3.2.2.8 | - | -
Hypoxanthine:oxygen oxidoreductase | H2O + O2 + HYXN => H2O2 + XAN | cytosol | 1.17.3.2 | - | -
Xanthosine:orthophosphate ribosyltransferase | Phosphate + H+ + Xanthosine <=> XAN + Ribose 1-phosphate | cytosol | 2.4.2.1 | - | -
Adenosine:orthophosphate ribosyltransferase | Phosphate + H+ + Adenosine <=> Adenine + Ribose 1-phosphate | cytosol | 2.4.2.1 | - | -
Deoxyadenosine:orthophosphate ribosyltransferase | Phosphate + H+ + Deoxyadenosine <=> Adenine + deoxyribose-1-phosphate | cytosol | 2.4.2.1, 2.4.2.4 | - | -
Deoxyguanosine:orthophosphate ribosyltransferase | Phosphate + H+ + Deoxyguanosine <=> Guanine + deoxyribose-1-phosphate | cytosol | 2.4.2.1, 2.4.2.4 | - | -
GMP:pyrophosphate phosphoribosyltransferase | PRPP + Guanine => PPi + GMP | cytosol | 2.4.2.7, 2.4.2.8, 2.4.2.22 | - | -
Guanine aminohydrolase | H2O + H+ + Guanine => NH3 + XAN | cytosol | 3.5.4.3 | - | -
guanosine:orthophosphate ribosyltransferase | Phosphate + H+ + Guanosine <=> Guanine + Ribose 1-phosphate | cytosol | 2.4.2.1, 2.4.2.15 | - | -
inosine:orthophosphate ribosyltransferase | Phosphate + H+ + Inosine <=> HYXN + Ribose 1-phosphate | cytosol | 2.4.2.1, 2.4.2.15 | - | -
Deoxyinosine:orthophosphate ribosyltransferase | Phosphate + H+ + Deoxyinosine <=> HYXN + deoxyribose-1-phosphate | cytosol | 2.4.2.1, 2.4.2.4 | - | -
P1,P4-Bis(5'-adenosyl) tetraphosphate nucleotidohydrolase | H2O + AppppA => ATP + AMP | cytosol | 3.6.1.17 | - | -
ATP:nucleoside-diphosphate phosphatransferase | ATP + GDP <=> ADP + GTP | cytosol | 2.7.4.6 | - | -
ATP:nucleoside-diphosphate phosphatransferase | ATP + NDP <=> ADP + NTP | cytosol | 2.7.4.6 | - | -
Guanosine 5'-triphosphate pyrophosphohydrolase | H2O + GTP => PPi + GMP | cytosol | 3.6.1.8, 3.6.1.19 | - | -
ATP:GTP 3'-pyrophosphotransferase | ATP + GTP => AMP + Guanosine 5'-triphosphate,3'-diphosphate | cytosol | 2.7.6.5 | - | -
Guanosine 3'-diphosphate 5'-triphosphate 5'-phosphohydrolase | H2O + Guanosine 5'-triphosphate,3'-diphosphate => Phosphate + H+ + Guanosine 3',5'-bis(diphosphate) | cytosol | 3.6.1.11, 3.6.1.40 | - | -
Guanosine-3',5'-bis(diphosphate) 3'-pyrophosphohydrolase | H2O + Guanosine 3',5'-bis(diphosphate) => PPi + GDP | cytosol | 3.1.7.2 | - | -
GTP:pyruvate O2-phosphotransferase | GDP + Phosphoenolpyruvate => Pyruvate + GTP | cytosol | 2.7.1.40 | - | -
GTP pyrophosphate-lyase (cyclizing) | GTP => PPi + cGMP | cytosol | 4.6.1.1, 4.6.1.2 | - | -
ATP:sulfate adenylyltransferase | ATP + Sulfate + H+ => PPi + APS | cytosol | 2.7.7.4 | - | -
ATP:nucleoside-diphosphate phosphatransferase | ATP + IDP <=> ADP + ITP | cytosol | 2.7.4.6 | - | -
Inosine 5'-triphosphate pyrophosphohydrolase | H2O + ITP => PPi + IMP | cytosol | 3.6.1.8, 3.6.1.19 | - | -
ADPribose ribophosphohydrolase | H2O + ADPribose => AMP + ribose-5-phosphate | cytosol | 3.6.1.13 | - | -
5-Phosphoribosylamine:pyrophosphate phosphoribosyltransferase | H2O + L-Glutamine + PRPP => PPi + L-Glutamate + 5-Phosphoribosylamine | cytosol | 2.4.2.14 | - | -
5-Phospho-D-ribosylamine:glycine ligase (ADP-forming) | ATP + Glycine + 5-Phosphoribosylamine => ADP + Phosphate + H+ + GAR | cytosol | 6.3.4.13 | - | -
10-Formyltetrahydrofolate:5'-phosphoribosylglycinamide | 10-Formyltetrahydrofolate + GAR => H+ + Tetrahydrofolate + N-Formyl-GAR | cytosol | 2.1.2.2 | - | -
5'-Phosphoribosylformylglycinamide:L-glutamine amido-ligase | H2O + ATP + L-Glutamine + N-Formyl-GAR => ADP + Phosphate + L-Glutamate + H+ + 5'-Phosphoribosylformylglycinamidine | cytosol | 6.3.5.3 | - | -
2-(Formamido)-N1-(5-phosphoribosyl)acetamidine cyclo-ligase | ATP + 5'-Phosphoribosylformylglycinamidine <=> ADP + Phosphate + H+ + AIR | cytosol | 6.3.3.1 | - | -
P1,P4-Bis(5'-nucleosyl)-tetraphosphate nucleotidohydrolase | H2O + GppppG => GTP + GMP | cytosol | 3.6.1.17 | - | -
dGTP triphosphohydrolase | H+ + Deoxyguanosine + Triphosphate => H2O + dGTP | cytosol | 3.1.5.1 | - | -
2'-Deoxyguanosine 5'-triphosphate pyrophosphohydrolase | H2O + dGTP => PPi + dGMP | cytosol | 3.6.1.19 | - | -
ATP:(d)GMP phosphotransferase | ATP + dGMP <=> ADP + dGDP | cytosol | 2.7.4.12, 2.7.4.8 | - | -
ATP:nucleoside-diphosphate phosphatransferase | ATP + dGDP <=> ADP + dGTP | cytosol | 2.7.4.6 | - | -
dATP:pyruvate O2-phosphotransferase | Phosphoenolpyruvate + dGDP => Pyruvate + dGTP | cytosol | 2.7.1.40 | - | -
Deoxyadenosine aminohydrolase | H2O + H+ + Deoxyadenosine => NH3 + Deoxyinosine | cytosol | 3.5.4.4 | - | -
P1,P4-Bis(5'-nucleosyl)-tetraphosphate nucleotidohydrolase | H2O + XppppX => XMP + XTP | cytosol | 3.6.1.17 | - | -
XTP pyrophosphohydrolase | H2O + XTP => PPi + XMP | cytosol | 3.6.1.19 | - | -
ATP:nucleoside-diphosphate phosphatransferase | ATP + dIDP <=> ADP + dITP | cytosol | 2.7.4.6 | - | -
2'-Deoxyinosine-5'-triphosphate pyrophosphohydrolase | H2O + dITP => PPi + dIMP | cytosol | 3.6.1.19 | - | -
2',3'-Cyclic AMP 3'-nucleotidohydrolase | H2O + 2',3'-Cyclic AMP => 3'-AMP | cytosol | 3.1.4.16 | - | -
3'-Adenosine monophosphate phosphohydrolase | H2O + 3'-AMP => Phosphate + H+ + Adenosine | cytosol | 3.1.3.6 | - | -
Adenosine aminohydrolase | H2O + H+ + Adenosine => NH3 + Inosine | cytosol | 3.5.4.4 | - | -
1-(5'-Phosphoribosyl)-5-amino-4-imidazolecarboxamide:pyrophosphate | PRPP + 5-Amino-4-imidazolecarboxyamide => PPi + AICAR | cytosol | 2.4.2.7 | - | -
1-(5-Phosphoribosyl)-5-amino-4-carboxyimidazole:L-aspartate ligase | ATP + L-Aspartate + 5'-Phosphoribosyl-4-carboxy-5-aminoimidazole => ADP + Phosphate + 2 H+ + SAICAR | cytosol | 6.3.2.6 | - | -
2',3'-Cyclic GMP 3'-nucleotidohydrolase | H2O + 2',3'-Cyclic GMP => Gp | cytosol | 3.1.4.16 | - | -
Guanosine 3'-phosphate phosphohydrolase | H2O + Gp => Phosphate + H+ + Guanosine | cytosol | 3.1.3.6 | - | -
5-carboxyamino-1-(5-phospho-D-ribosyl)imidazole carboxymutase | 5'-Phosphoribosyl-4-carboxy-5-aminoimidazole => H+ + 5-phosphoribosyl-5-carboxyaminoimidazole | cytosol | 5.4.99.18 | - | -
Ribonucleotide reductase: GTP | GTP + trdrd => H2O + dGTP + trdox | cytosol | 1.17.4.2 | - | -